Reactions with no subsystem in Lactiplantibacillus plantarum (part 2 of 2)
Subsystem of Lactobacillus plantarum strain Nizo2891 (Tjmoutinho/Lactobacillus), a genome-scale metabolic model of Lactiplantibacillus plantarum. It holds 282 reactions and 256 genes.

142. 12-methyl-tetra-decanoyl-ACP:malonyl-[acyl-carrier-protein] C-acyltransferase (decarboxylating) (rxn05379_c), EC 2.3.1.0
   Malonyl-acyl-carrierprotein- + 12-methyl-tetra-decanoyl-ACP -> CO2 + ACP + 14-methyl-3-oxo-hexa-decanoyl-ACP  (cytosol)
   Genes: (1590_._220_._peg_._275 or 1590_._220_._peg_._625) and 1590_._220_._peg_._271

143. 14-methyl-3-oxo-hexa-decanoyl-ACP:NADP+ oxidoreductase (rxn05380_c), EC 1.1.1.0
   NADPH + H+ + 14-methyl-3-oxo-hexa-decanoyl-ACP -> NADP + 14-methyl-3-hydroxy-hexa-decanoyl-ACP  (cytosol)

144. 14-methyl-3-hydroxy-hexa-decanoyl-ACP hydro-lyase (rxn05381_c), EC 4.2.1.0
   14-methyl-3-hydroxy-hexa-decanoyl-ACP -> H2O + 14-methyl-trans-hexa-dec-2-enoyl-ACP  (cytosol)

145. 14-methyl-trans-hexa-dec-2-enoyl-ACP:NAD+ oxidoreductase (A-specific) (rxn05438_c), EC 1.3.1.0
   NADH + H+ + 14-methyl-trans-hexa-dec-2-enoyl-ACP -> NAD + 14-methyl-hexa-decanoyl-ACP  (cytosol)
   Genes: 1590_._220_._peg_._265

146. DNA replication (rxn13783_c)
   -> DNA replication  (cytosol)
   Genes: 1590_._220_._peg_._119 and 1590_._220_._peg_._126 and 1590_._220_._peg_._127 and 1590_._220_._peg_._2731 and 1590_._220_._peg_._305 and 1590_._220_._peg_._320 and 1590_._220_._peg_._3224 and 1590_._220_._peg_._3459 and 1590_._220_._peg_._3461 and 1590_._220_._peg_._3462 and 1590_._220_._peg_._3465 and 1590_._220_._peg_._3466 and 1590_._220_._peg_._409 and 1590_._220_._peg_._668 and 1590_._220_._peg_._680 and 1590_._220_._peg_._78 and 1590_._220_._peg_._85 and 1590_._220_._peg_._86 and 1590_._220_._peg_._95

147. ATP:guanidinoethyyl-methyl-phosphate phosphotransferase (rxn03046_c), EC 2.7.3.7
   ATP + Guanidinoethyl methyl phosphate <-> ADP + H+ + N'-Phosphoguanidinoethyl methyl phosphate  (cytosol)
   Genes: 1590_._220_._peg_._1171

148. ATP:D-ribose-5-phosphate 1-phosphotransferase (rxn00771_c), EC 2.7.1.18
   ATP + H+ + ribose-5-phosphate <-> ADP + Ribose 1,5-bisphosphate  (cytosol)
   Genes: 1590_._220_._peg_._1639

149. isopentadecanoyl-lipoteichoic acid synthesis (n=24), linked, glucose substituted (rxn10304_c), EC 2.4.1.52
   24 UDP-glucose + Isopentadecanoyllipoteichoic acid (n=24), linked, unsubstituted <-> 24 UDP + Isopentadecanoyllipoteichoic acid (n=24), linked, glucose substituted  (cytosol)
   Genes: 1590_._220_._peg_._3003 or 1590_._220_._peg_._3004 or 1590_._220_._peg_._3005 or 1590_._220_._peg_._3010

150. isohexadecanoyl-phosphatidate cytidylyltransferase (rxn10225_c), EC 2.7.7.41
   CTP + 1,2-diisohexadecanoyl-sn-glycerol 3-phosphate <-> PPi + H+ + CDP-1,2-diisohexadecanoylglycerol  (cytosol)
   Genes: 1590_._220_._peg_._2664

151. rxn03463 (rxn03463_c), EC 2.4.99.8
   CMP-N-acetylneuraminate + GT1a <-> CMP + H+ + GQ1  (cytosol)
   Genes: 1590_._220_._peg_._332

152. Lactose galactohydrolase (rxn00816_c), EC 3.2.1.108, 3.2.1.23
   H2O + LACT <-> D-Glucose + Galactose  (cytosol)
   Genes: 1590_._220_._peg_._2509 or 1590_._220_._peg_._2496 or 1590_._220_._peg_._2510 or 1590_._220_._peg_._2496

153. Maltodextrin glucosidase (maltopentaose) (rxn08934_c)
   H2O + Maltopentaose <-> D-Glucose + Maltotetraose  (cytosol)
   Genes: 1590_._220_._peg_._2261 or 1590_._220_._peg_._2264 or 1590_._220_._peg_._2279

154. Maltodextrin glucosidase (maltohexaose) (rxn08935_c)
   H2O + Maltohexaose <-> D-Glucose + Maltopentaose  (cytosol)
   Genes: 1590_._220_._peg_._2261 or 1590_._220_._peg_._2264 or 1590_._220_._peg_._2279

155. Maltodextrin glucosidase (maltotetraose) (rxn08933_c)
   H2O + Maltotetraose <-> D-Glucose + Amylotriose  (cytosol)
   Genes: 1590_._220_._peg_._2261 or 1590_._220_._peg_._2264 or 1590_._220_._peg_._2279

156. D-glucose aldose-ketose-isomerase (rxn00223_c), EC 5.3.1.5
   D-Glucose <-> D-Fructose  (cytosol)
   Genes: 1590_._220_._peg_._1539

157. ATP:D-fructose 6-phosphotransferase (rxn00547_c), EC 2.7.1.1, 2.7.1.4
   ATP + D-Fructose <-> ADP + H+ + D-fructose-6-phosphate  (cytosol)
   Genes: 1590_._220_._peg_._2269 or 1590_._220_._peg_._763

158. ITP:D-fructose-6-phosphate 1-phosphotransferase (rxn00557_c), EC 2.7.1.11
   ITP + D-fructose-6-phosphate <-> H+ + IDP + D-fructose-1,6-bisphosphate  (cytosol)
   Genes: 1590_._220_._peg_._2986 or 1590_._220_._peg_._571

159. UTP:D-fructose-6-phosphate 1-phosphotransferase (rxn00556_c), EC 2.7.1.11
   UTP + D-fructose-6-phosphate <-> UDP + H+ + D-fructose-1,6-bisphosphate  (cytosol)
   Genes: 1590_._220_._peg_._2986 or 1590_._220_._peg_._571

160. ADP:D-fructose-6-phosphate 1-phosphotransferase (rxn04043_c), EC 2.7.1.146
   ADP + D-fructose-6-phosphate <-> AMP + 2 H+ + D-fructose-1,6-bisphosphate  (cytosol)
   Genes: 1590_._220_._peg_._1138 or 1590_._220_._peg_._3492

161. CTP:D-fructose-6-phosphate 1-phosphotransferase (rxn00554_c), EC 2.7.1.11
   CTP + D-fructose-6-phosphate <-> H+ + CDP + D-fructose-1,6-bisphosphate  (cytosol)
   Genes: 1590_._220_._peg_._2986 or 1590_._220_._peg_._571

162. D-Mannitol-1-phosphate:NAD+ 5-oxidoreductase (rxn00546_c), EC 1.1.1.17
   NAD + D-mannitol-1-phosphate <-> NADH + H+ + D-fructose-6-phosphate  (cytosol)
   Genes: 1590_._220_._peg_._2227 or 1590_._220_._peg_._2227

163. D-mannose-6-phosphate aldose-ketose-isomerase (rxn00559_c), EC 5.3.1.8
   D-mannose-6-phosphate <-> D-fructose-6-phosphate  (cytosol)
   Genes: 1590_._220_._peg_._1636

164. D-glucose-6-phosphate aldose-ketose-isomerase (rxn00558_c), EC 5.3.1.9
   D-glucose-6-phosphate <-> D-fructose-6-phosphate  (cytosol)
   Genes: 1590_._220_._peg_._1539

165. Maltodextrin glucosidase (maltoheptaose) (rxn08936_c)
   H2O + Maltoheptaose <-> D-Glucose + Maltohexaose  (cytosol)
   Genes: 1590_._220_._peg_._2261 or 1590_._220_._peg_._2264 or 1590_._220_._peg_._2279

166. Gal-beta1->3GalNAc-beta1->4Gal-beta1->4Glc-beta1->1'Cer galactohydrolase (rxn03462_c), EC 3.2.1.23
   H2O + GA1 <-> Galactose + GA2  (cytosol)
   Genes: 1590_._220_._peg_._2496

167. ATP:nucleoside-phosphate phosphotransferase (rxn05814_c), EC 2.7.4.4
   ATP + Nucleoside phosphate <-> ADP + NDP  (cytosol)
   Genes: 1590_._220_._peg_._323

168. myristoyl-lipoteichoic acid synthesis (n=24), unlinked, D-alanine substituted (rxn10317_c)
   24 ATP + 24 D-Alanine + Myristoyllipoteichoic acid (n=24), linked, unsubstituted -> 24 PPi + 24 AMP + 50 H+ + Myristoyllipoteichoic acid (n=24), linked, D-alanine substituted  (cytosol)
   Genes: 1590_._220_._peg_._2634

169. L-Serine hydro-lyase (adding homocysteine) (rxn00953_c), EC 4.2.1.22
   L-Serine + Homocysteine <-> H2O + Cystathionine  (cytosol)
   Genes: 1590_._220_._peg_._2216 or 1590_._220_._peg_._2216

170. CDP-diacylglycerol synthetase (n-C14:1) (rxn08308_c), EC 2.7.7.41
   CTP + 1,2-ditetradec-7-enoyl-sn-glycerol 3-phosphate <-> PPi + H+ + CDP-1,2-ditetradec-7-enoylglycerol  (cytosol)
   Genes: 1590_._220_._peg_._2664

171. NADH dehydrogenase (menaquinone-8 & 0 protons) (rxn08971_c), EC 1.6.5.3
   NADH + H+ + Menaquinone 8 -> NAD + Menaquinol 8  (cytosol)
   Genes: 1590_._220_._peg_._2165

172. galactosyltransferase I (LPS core synthesis) (rxn08583_c)
   UDP-glucose + glucosyl-inner core oligosaccharide lipid A <-> UDP + galactosyl-glucosyl-inner core oligosaccharide lipid A  (cytosol)
   Genes: 1590_._220_._peg_._3260

173. quinone reductase (rxn08976_c), EC 1.6.5.2, 1.6.5.3
   NADH + H+ + 2-Demethylmenaquinone 8 -> NAD + 2-Demethylmenaquinol 8  (cytosol)
   Genes: 1590_._220_._peg_._2165

174. rxn03185 (rxn03185_c), EC 2.4.99.8
   CMP-N-acetylneuraminate + GD1a <-> CMP + H+ + GT1b  (cytosol)
   Genes: 1590_._220_._peg_._332

175. rxn02687 (rxn02687_c), EC 1.1.1.379, 1.2.1.-
   NAD + (R)-Mandelate <-> NADH + H+ + Benzoylformate  (cytosol)
   Genes: 1590_._220_._peg_._1481

176. ATP:sedoheptulose 1-phosphotransferase (rxn02703_c), EC 2.7.1.3
   ATP + Volemulose <-> ADP + Sedoheptulose 1-phosphate  (cytosol)
   Genes: 1590_._220_._peg_._486

177. reduced-riboflavin:NAD+ oxidoreductase (rxn08521_c), EC 1.5.1.30, 1.5.1.41
   NADH + 2 H+ + Riboflavin <-> NAD + Reduced riboflavin  (cytosol)
   Genes: 1590_._220_._peg_._335

178. 2-Acetolactate carboxy-lyase (rxn02113_c), EC 4.1.1.5
   H+ + ALCTT -> CO2 + ACTN  (cytosol)
   Genes: 1590_._220_._peg_._2644

179. NAD kinase (dTTP) (rxn10060_c), EC 2.7.1.23
   NAD + TTP <-> NADP + H+ + dTDP  (cytosol)
   Genes: 1590_._220_._peg_._2811

180. methionyl aminopeptidase (rxn12638_c)
   H2O + gly-pro-L -> Glycine + L-Proline  (cytosol)
   Genes: 1590_._220_._peg_._2215 or 1590_._220_._peg_._339

181. isotetradecanoyl-phosphatidate cytidylyltransferase (rxn10222_c), EC 2.7.7.41
   CTP + 1,2-diisotetradecanoyl-sn-glycerol 3-phosphate <-> PPi + H+ + CDP-1,2-diisotetradecanoylglycerol  (cytosol)
   Genes: 1590_._220_._peg_._2664

182. lactate oxidation (rxn08792_c), EC 1.1.2.3
   L-Lactate + Ubiquinone-8 -> Pyruvate + Ubiquinol-8  (cytosol)
   Genes: 1590_._220_._peg_._1278 or 1590_._220_._peg_._1666 or 1590_._220_._peg_._1979 or 1590_._220_._peg_._2124 or 1590_._220_._peg_._3314

183. 2-Acetolactate pyruvate-lyase (carboxylating) (rxn02185_c), EC 2.2.1.6
   TPP + ALCTT <-> Pyruvate + 2-Hydroxyethyl-ThPP  (cytosol)
   Genes: 1590_._220_._peg_._566

184. Biuret amidohydrolase (rxn03848_c), EC 3.5.1.84
   H2O + H+ + Biuret <-> CO2 + NH3 + Urea  (cytosol)
   Genes: 1590_._220_._peg_._2753 or 1590_._220_._peg_._933

185. D-ribose aldose-ketose-isomerase (rxn00798_c), EC 5.3.1.20
   D-Ribose <-> D-Ribulose  (cytosol)
   Genes: 1590_._220_._peg_._286

186. isopentadecanoyl-lipoteichoic acid synthesis (n=24), unlinked, D-alanine substituted (rxn10322_c)
   24 ATP + 24 D-Alanine + Isopentadecanoyllipoteichoic acid (n=24), linked, unsubstituted -> 24 PPi + 24 AMP + 48 H+ + Isopentadecanoyllipoteichoic acid (n=24), linked, D-alanine substituted  (cytosol)
   Genes: 1590_._220_._peg_._2634

187. 14-methyl-trans-pentadec-2-enoyl-ACP:NAD+ oxidoreductase (A-specific) (rxn05450_c), EC 1.3.1.0
   NADH + H+ + 14-methyl-trans-pentadec-2-enoyl-ACP -> NAD + 14-methyl-pentadecanoyl-ACP  (cytosol)
   Genes: 1590_._220_._peg_._265

188. Undecaprenyl-diphospho-N-acetylmuramoyl-(N-acetylglucosamine)- (rxn03406_c), EC 6.3.1.2
   ATP + NH3 + Undecaprenyl-diphospho-N-acetylmuramoyl-(N-acetylglucosamine)-L-alanyl-D-glutamyl-L-lysyl-D-alanyl-D-alanine -> ADP + Phosphate + H+ + Undecaprenyl-diphospho-N-acetylmuramoyl-(N-acetylglucosamine)-L-alanyl-D-glutaminyl-L-lysyl-D-alanyl-D-alanine  (cytosol)
   Genes: 1590_._220_._peg_._351

189. 10-methyl-trans-undec-2-enoyl-ACP:NAD+ oxidoreductase (A-specific) (rxn05448_c), EC 1.3.1.0
   NADH + H+ + 10-methyl-trans-undec-2-enoyl-ACP -> NAD + 10-methyl-undecanoyl-ACP  (cytosol)
   Genes: 1590_._220_._peg_._265

190. 10-methyl-undecanoyl-ACP:malonyl-[acyl-carrier-protein] C-acyltransferase (decarboxylating) (rxn05425_c), EC 2.3.1.0
   Malonyl-acyl-carrierprotein- + 10-methyl-undecanoyl-ACP -> CO2 + ACP + 12-methyl-3-oxo-tridecanoyl-ACP  (cytosol)
   Genes: (1590_._220_._peg_._275 or 1590_._220_._peg_._625) and 1590_._220_._peg_._271

191. 6-methyl-trans-hept-2-enoyl-ACP:NAD+ oxidoreductase (A-specific) (rxn05446_c), EC 1.3.1.0
   NADH + H+ + 6-methyl-trans-hept-2-enoyl-ACP -> NAD + 6-methyl-heptanoyl-ACP  (cytosol)
   Genes: 1590_._220_._peg_._265

192. 6-methyl-heptanoyl-ACP:malonyl-[acyl-carrier-protein] C-acyltransferase (decarboxylating) (rxn05417_c), EC 2.3.1.0
   Malonyl-acyl-carrierprotein- + 6-methyl-heptanoyl-ACP -> CO2 + ACP + 8-methyl-3-oxo-nonanoyl-ACP  (cytosol)
   Genes: (1590_._220_._peg_._275 or 1590_._220_._peg_._625) and 1590_._220_._peg_._271

193. guanylate kinase (GMP:dATP) (rxn09562_c)
   H+ + dATP + GMP <-> GDP + dADP  (cytosol)
   Genes: 1590_._220_._peg_._323

194. rxn03282 (rxn03282_c), EC 1.1.1.1
   NAD + 5beta-Cholestane-3alpha,7alpha,26-triol <-> NADH + H+ + 3alpha,7alpha-Dihydroxy-5beta-cholestan-26-al  (cytosol)
   Genes: 1590_._220_._peg_._1219 or 1590_._220_._peg_._2148 or 1590_._220_._peg_._280 or 1590_._220_._peg_._3104 or 1590_._220_._peg_._3490 or 1590_._220_._peg_._888

195. Isomaltose 6-alpha-D-glucanohydrolase (rxn01259_c), EC 3.2.1.10
   H2O + Brachiose -> 2 D-Glucose  (cytosol)
   Genes: 1590_._220_._peg_._2261 or 1590_._220_._peg_._2264 or 1590_._220_._peg_._2279

196. RNA transcription (rxn13784_c)
   -> RNA transcription  (cytosol)
   Genes: 1590_._220_._peg_._16 and 1590_._220_._peg_._2657 and 1590_._220_._peg_._306 and 1590_._220_._peg_._3412 and 1590_._220_._peg_._3413 and 1590_._220_._peg_._3468 and 1590_._220_._peg_._577 and 1590_._220_._peg_._578 and 1590_._220_._peg_._610

197. farnesyl-diphosphate:farnesyl-diphosphate farnesyltransferase (4,4'-diapophytoene forming) (rxn11684_c), EC 2.5.1.96
   2 PPi + 2 H+ + Dehydrosqualene -> 2 Farnesyldiphosphate  (cytosol)
   Genes: 1590_._220_._peg_._1063

198. N-Methylhexanamide amidohydrolase (rxn02584_c), EC 3.5.1.39
   H2O + N-Methylhexanamide <-> Methanamine + Hexanoate  (cytosol)
   Genes: 1590_._220_._peg_._1712

199. CDP-diacylglycerol synthetase (n-C12:0) (rxn08306_c), EC 2.7.7.41
   CTP + 1,2-didodecanoyl-sn-glycerol 3-phosphate <-> PPi + H+ + CDP-1,2-didodecanoylglycerol  (cytosol)
   Genes: 1590_._220_._peg_._2664

200. alpha-D-Hexose 1-phosphate 1,6-phosphomutase (rxn02379_c), EC 5.4.2.2
   alpha-D-Hexose 1-phosphate <-> alpha-D-Hexose 6-phosphate  (cytosol)
   Genes: 1590_._220_._peg_._3379 or 1590_._220_._peg_._3440

201. aldehyde dehydrogenase (aminoacetaldehyde, NAD) (rxn05735_c)
   H2O + NAD + Aminoacetaldehyde -> NADH + Glycine + 2 H+  (cytosol)
   Genes: 1590_._220_._peg_._3395

202. Acetyl-CoA:maltose O-acetyltransferase (rxn01133_c), EC 2.3.1.79
   Acetyl-CoA + Maltose -> CoA + Acetyl-maltose  (cytosol)
   Genes: 1590_._220_._peg_._2565

203. isotetradecanoyl-lipoteichoic acid synthesis (n=24), unlinked, D-alanine substituted (rxn10321_c)
   24 ATP + 24 D-Alanine + Isotetradecanoyllipoteichoic acid (n=24), linked, unsubstituted -> 24 PPi + 24 AMP + 48 H+ + Isotetradecanoyllipoteichoic acid (n=24), linked, D-alanine substituted  (cytosol)
   Genes: 1590_._220_._peg_._2634

204. aminopeptidase (rxn12643_c), EC 3.4.13.18
   H2O + Ala-Leu -> L-Alanine + L-Leucine  (cytosol)
   Genes: 1590_._220_._peg_._2215 or 1590_._220_._peg_._339

205. Secondary_alcohol:NAD+ oxidoreductase (rxn05872_c), EC 1.1.1.1
   NAD + Secondary alcohol <-> NADH + H+ + Ketone  (cytosol)
   Genes: 1590_._220_._peg_._1219 or 1590_._220_._peg_._2148 or 1590_._220_._peg_._280 or 1590_._220_._peg_._3104 or 1590_._220_._peg_._3490 or 1590_._220_._peg_._888

206. myristoyl-lipoteichoic acid synthesis (n=24), linked, glucose substituted (rxn10299_c), EC 2.4.1.52
   24 UDP-glucose + Myristoyllipoteichoic acid (n=24), linked, unsubstituted <-> 24 UDP + Myristoyllipoteichoic acid (n=24), linked, glucose substituted  (cytosol)
   Genes: 1590_._220_._peg_._3003 or 1590_._220_._peg_._3004 or 1590_._220_._peg_._3005 or 1590_._220_._peg_._3010

207. Protein biosynthesis (rxn13782_c)
   -> Protein biosynthesis  (cytosol)
   Genes: (1590_._220_._peg_._1814 or 1590_._220_._peg_._2805) and (1590_._220_._peg_._2010 or 1590_._220_._peg_._572) and (1590_._220_._peg_._212 or 1590_._220_._peg_._524) and (1590_._220_._peg_._362 or 1590_._220_._peg_._650) and 1590_._220_._peg_._1114 and 1590_._220_._peg_._1259 and 1590_._220_._peg_._1260 and 1590_._220_._peg_._13 and 1590_._220_._peg_._14 and 1590_._220_._peg_._1687 and 1590_._220_._peg_._1695 and 1590_._220_._peg_._1893 and 1590_._220_._peg_._1967 and 1590_._220_._peg_._1972 and 1590_._220_._peg_._2002 and 1590_._220_._peg_._2037 and 1590_._220_._peg_._2056 and 1590_._220_._peg_._2620 and 1590_._220_._peg_._2621 and 1590_._220_._peg_._2669 and 1590_._220_._peg_._2729 and 1590_._220_._peg_._2730 and 1590_._220_._peg_._2782 and 1590_._220_._peg_._2943 and 1590_._220_._peg_._297 and 1590_._220_._peg_._2999 and 1590_._220_._peg_._301 and 1590_._220_._peg_._312 and 1590_._220_._peg_._319 and 1590_._220_._peg_._3227 and 1590_._220_._peg_._3228 and 1590_._220_._peg_._3229 and 1590_._220_._peg_._340 and 1590_._220_._peg_._342 and 1590_._220_._peg_._3456 and 1590_._220_._peg_._3458 and 1590_._220_._peg_._3460 and 1590_._220_._peg_._3467 and 1590_._220_._peg_._371 and 1590_._220_._peg_._372 and 1590_._220_._peg_._405 and 1590_._220_._peg_._406 and 1590_._220_._peg_._408 and 1590_._220_._peg_._5 and 1590_._220_._peg_._580 and 1590_._220_._peg_._581 and 1590_._220_._peg_._585 and 1590_._220_._peg_._586 and 1590_._220_._peg_._587 and 1590_._220_._peg_._588 and 1590_._220_._peg_._589 and 1590_._220_._peg_._590 and 1590_._220_._peg_._591 and 1590_._220_._peg_._592 and 1590_._220_._peg_._593 and 1590_._220_._peg_._594 and 1590_._220_._peg_._595 and 1590_._220_._peg_._596 and 1590_._220_._peg_._597 and 1590_._220_._peg_._598 and 1590_._220_._peg_._599 and 1590_._220_._peg_._600 and 1590_._220_._peg_._601 and 1590_._220_._peg_._602 and 1590_._220_._peg_._603 and 1590_._220_._peg_._604 and 1590_._220_._peg_._608 and 1590_._220_._peg_._609 and 1590_._220_._peg_._611 and 1590_._220_._peg_._643 and 1590_._220_._peg_._644 and 1590_._220_._peg_._655 and 1590_._220_._peg_._656

208. aldehyde dehydrogenase (glyoxylate, NAD) (rxn05734_c)
   H2O + NAD + Glyoxalate <-> NADH + 2 H+ + Oxalate  (cytosol)
   Genes: 1590_._220_._peg_._3395

209. CDP-diacylglycerol synthetase (n-C16:1) (rxn08310_c), EC 2.7.7.41
   CTP + 1,2-dihexadec-9-enoyl-sn-glycerol 3-phosphate <-> PPi + H+ + CDP-1,2-dihexadec-9-enoylglycerol  (cytosol)
   Genes: 1590_._220_._peg_._2664

210. anteisopentadecanoyl-phosphatidate cytidylyltransferase (rxn10224_c), EC 2.7.7.41
   CTP + 1,2-dianteisopentadecanoyl-sn-glycerol 3-phosphate <-> PPi + H+ + CDP-1,2-dianteisopentadecanoylglycerol  (cytosol)
   Genes: 1590_._220_._peg_._2664

211. palmitoyl-lipoteichoic acid synthesis (n=24), unlinked, D-alanine substituted (rxn10316_c)
   24 ATP + 24 D-Alanine + Palmitoyllipoteichoic acid (n=24), linked, unsubstituted -> 24 PPi + 24 AMP + 48 H+ + Palmitoyllipoteichoic acid (n=24), linked, D-alanine substituted  (cytosol)
   Genes: 1590_._220_._peg_._2634

212. isohexadecanoyl-lipoteichoic acid synthesis (n=24), unlinked, D-alanine substituted (rxn10324_c)
   24 ATP + 24 D-Alanine + Isohexadecanoyllipoteichoic acid (n=24), linked, unsubstituted -> 24 PPi + 24 AMP + 48 H+ + Isohexadecanoyllipoteichoic acid (n=24), linked, D-alanine substituted  (cytosol)
   Genes: 1590_._220_._peg_._2634

213. Maltodextrin glucosidase (dextrin) (rxn09989_c)
   5 H2O + Dextrin -> 6 D-Glucose  (cytosol)
   Genes: 1590_._220_._peg_._2261 or 1590_._220_._peg_._2264 or 1590_._220_._peg_._2279

214. anteisopentadecanoyl-lipoteichoic acid synthesis (n=24), linked, glucose substituted (rxn10305_c), EC 2.4.1.52
   24 UDP-glucose + Anteisopentadecanoyllipoteichoic acid (n=24), linked, unsubstituted <-> 24 UDP + Anteisopentadecanoyllipoteichoic acid (n=24), linked, glucose substituted  (cytosol)
   Genes: 1590_._220_._peg_._3003 or 1590_._220_._peg_._3004 or 1590_._220_._peg_._3005 or 1590_._220_._peg_._3010

215. UDPglucosamine 4-epimerase (rxn02737_c), EC 5.1.3.16
   UDP-glucosamine <-> UDP-galactosamine  (cytosol)
   Genes: 1590_._220_._peg_._1858 or 1590_._220_._peg_._1859 or 1590_._220_._peg_._2355 or 1590_._220_._peg_._2507 or 1590_._220_._peg_._2711 or 1590_._220_._peg_._3275 or 1590_._220_._peg_._684

216. Arbutin 6-phosphate glucohydrolase (rxn08025_c), EC 3.2.1.86
   H2O + Arbutin-6P <-> D-glucose-6-phosphate + Quinol  (cytosol)
   Genes: 1590_._220_._peg_._1309 or 1590_._220_._peg_._1310 or 1590_._220_._peg_._2050 or 1590_._220_._peg_._2536 or 1590_._220_._peg_._2539 or 1590_._220_._peg_._2540 or 1590_._220_._peg_._2934 or 1590_._220_._peg_._3035 or 1590_._220_._peg_._3139 or 1590_._220_._peg_._482

217. trehalose 6-phosphate:phosphate b-D-glucosyltransferase (rxn04020_c), EC 2.4.1.216
   Phosphate + Trehalose 6-phosphate <-> D-glucose-6-phosphate + beta-D-Glucose 1-phosphate  (cytosol)
   Genes: 1590_._220_._peg_._3439

218. 6-phospho-beta-glucosidase (rxn09992_c)
   H2O + Salicin-6P -> D-glucose-6-phosphate + Saligenin  (cytosol)
   Genes: 1590_._220_._peg_._1309 or 1590_._220_._peg_._1310 or 1590_._220_._peg_._2050 or 1590_._220_._peg_._2536 or 1590_._220_._peg_._2539 or 1590_._220_._peg_._2540 or 1590_._220_._peg_._2934 or 1590_._220_._peg_._3035 or 1590_._220_._peg_._3139 or 1590_._220_._peg_._482

219. citrate oxaloacetate-lyase (forming acetate from the pro-S carboxymethyl group of citrate) (rxn00265_c), EC 4.1.3.6
   Citrate <-> Acetate + Oxaloacetate  (cytosol)
   Genes: 1590_._220_._peg_._1284 or 1590_._220_._peg_._1285 or 1590_._220_._peg_._1283

220. ATP:erythritol 4-phosphotransferase (rxn01754_c), EC 2.7.1.27
   ATP + Phycite <-> ADP + D-Erythritol 4-phosphate  (cytosol)
   Genes: 1590_._220_._peg_._1164 or 1590_._220_._peg_._2107

221. 3-Oxooctodecanoyl-ACP:malonyl-[acyl-carrier-protein] C-acyltransferase (decarboxylating) (rxn05460_c), EC 2.3.1.0
   hexadecanoyl-acp + Malonyl-acyl-carrierprotein- -> CO2 + ACP + 3-Oxooctodecanoyl-ACP  (cytosol)
   Genes: (1590_._220_._peg_._275 or 1590_._220_._peg_._625) and 1590_._220_._peg_._271

222. rxn04132 (rxn04132_c)
   H2O + 5-Hydroxyisourate -> CO2 + H+ + (R)-Allantoin  (cytosol)

223. L-Lactate dehydrogenase (menaquinone) (rxn08793_c), EC 1.1.2.3
   L-Lactate + Menaquinone 8 -> Pyruvate + Menaquinol 8  (cytosol)
   Genes: 1590_._220_._peg_._1278 or 1590_._220_._peg_._1666 or 1590_._220_._peg_._1979 or 1590_._220_._peg_._2124 or 1590_._220_._peg_._3314

224. anteisopentadecanoyl-lipoteichoic acid synthesis (n=24), unlinked, D-alanine substituted (rxn10323_c)
   24 ATP + 24 D-Alanine + Anteisopentadecanoyllipoteichoic acid (n=24), linked, unsubstituted -> 24 PPi + 24 AMP + 47 H+ + Anteisopentadecanoyllipoteichoic acid (n=24), linked, D-alanine substituted  (cytosol)
   Genes: 1590_._220_._peg_._2634

225. Se-Adenosylselenohomocysteine hydrolase (rxn03378_c), EC 3.3.1.1
   H2O + Se-Adenosylselenohomocysteine <-> Adenosine + Selenohomocysteine  (cytosol)
   Genes: 1590_._220_._peg_._283

226. L-Serine hydro-lyase (adding homocysteine) (rxn03380_c), EC 4.2.1.22
   L-Serine + Selenohomocysteine <-> H2O + Selenocystathionine  (cytosol)
   Genes: 1590_._220_._peg_._2216

227. ATP:protein-L-histidine N(pi)-phosphotransferase (rxn06197_c), EC 2.7.13.1
   ATP + Protein histidine <-> ADP + H+ + Protein N-pros-phosphohistidine  (cytosol)
   Genes: 1590_._220_._peg_._1147 or 1590_._220_._peg_._2168 or 1590_._220_._peg_._2246

228. isotetradecanoyl-lipoteichoic acid synthesis (n=24), linked, glucose substituted (rxn10303_c), EC 2.4.1.52
   24 UDP-glucose + Isotetradecanoyllipoteichoic acid (n=24), linked, unsubstituted <-> 24 UDP + Isotetradecanoyllipoteichoic acid (n=24), linked, glucose substituted  (cytosol)
   Genes: 1590_._220_._peg_._3003 or 1590_._220_._peg_._3004 or 1590_._220_._peg_._3005 or 1590_._220_._peg_._3010

229. CDP-diacylglycerol synthetase (n-C18:1) (rxn08312_c), EC 2.7.7.41
   CTP + 1,2-dioctadec-11-enoyl-sn-glycerol 3-phosphate <-> PPi + H+ + CDP-1,2-dioctadec-11-enoylglycerol  (cytosol)
   Genes: 1590_._220_._peg_._2664

230. rxn06750 (rxn06750_c), EC 2.4.99.8
   CMP-N-acetylneuraminate + GM2 <-> CMP + H+ + GD2  (cytosol)
   Genes: 1590_._220_._peg_._332

231. malonate carboxy-lyase (biotin-independent/biotin-dependent) (rxn12206_c), EC 4.1.1.88, 4.1.1.89
   H+ + Malonate -> CO2 + Acetate  (cytosol)
   Genes: 1590_._220_._peg_._1749 and 1590_._220_._peg_._1749 and 1590_._220_._peg_._1750 and 1590_._220_._peg_._1751

232. CDP-diacylglycerol synthetase (n-C16:0) (rxn08309_c), EC 2.7.7.41
   CTP + 1,2-dihexadecanoyl-sn-glycerol 3-phosphate <-> PPi + H+ + CDP-1,2-dihexadecanoylglycerol  (cytosol)
   Genes: 1590_._220_._peg_._2664

233. PPTT (rxn03892_c), EC 2.5.1.-, 2.5.1.33
   Isopentenyldiphosphate + pendp -> PPi + H+ + all-trans-Hexaprenyl diphosphate  (cytosol)
   Genes: (1590_._220_._peg_._1248 or 1590_._220_._peg_._3217) or 1590_._220_._peg_._1249

234. trans-hexaprenyltranstransferase (rxn03891_c), EC 2.5.1.-, 2.5.1.30
   Isopentenyldiphosphate + all-trans-Hexaprenyl diphosphate -> PPi + H+ + all-trans-Heptaprenyl diphosphate  (cytosol)
   Genes: (1590_._220_._peg_._1248 or 1590_._220_._peg_._3217) and 1590_._220_._peg_._1249

235. rxn12008 (rxn12008_c), EC 2.5.1.-
   Isopentenyldiphosphate + all-trans-Heptaprenyl diphosphate -> PPi + H+ + Farnesylfarnesylgeraniol  (cytosol)

236. 4-methyl-trans-pent-2-enoyl-ACP:NAD+ oxidoreductase (A-specific) (rxn05445_c), EC 1.3.1.0
   NADH + H+ + 4-methyl-trans-pent-2-enoyl-ACP -> NAD + 4-methyl-pentanoyl-ACP  (cytosol)
   Genes: 1590_._220_._peg_._265

237. 4-methyl-pentanoyl-ACP:malonyl-[acyl-carrier-protein] C-acyltransferase (decarboxylating) (rxn05413_c), EC 2.3.1.0
   Malonyl-acyl-carrierprotein- + 4-methyl-pentanoyl-ACP -> CO2 + ACP + 6-methyl-3-oxo-heptanoyl-ACP  (cytosol)
   Genes: (1590_._220_._peg_._275 or 1590_._220_._peg_._625) and 1590_._220_._peg_._271

238. 12-methyl-trans-tridec-2-enoyl-ACP:NAD+ oxidoreductase (A-specific) (rxn05449_c), EC 1.3.1.0
   NADH + H+ + 12-methyl-trans-tridec-2-enoyl-ACP -> NAD + 12-methyl-tridecanoyl-ACP  (cytosol)
   Genes: 1590_._220_._peg_._265

239. 12-methyl-tridecanoyl-ACP:malonyl-[acyl-carrier-protein] C-acyltransferase (decarboxylating) (rxn05429_c), EC 2.3.1.0
   Malonyl-acyl-carrierprotein- + 12-methyl-tridecanoyl-ACP -> CO2 + ACP + 14-methyl-3-oxo-pentadecanoyl-ACP  (cytosol)
   Genes: (1590_._220_._peg_._275 or 1590_._220_._peg_._625) and 1590_._220_._peg_._271

240. [Protein]-L-serine epimerase (rxn06870_c), EC 5.1.1.16
   Protein serine <-> [Protein]-D-serine  (cytosol)
   Genes: 1590_._220_._peg_._1122

241. ADP:D-ribose-5-phosphate adenylyltransferase (rxn00773_c), EC 2.7.7.35
   ADP + ribose-5-phosphate <-> Phosphate + ADPribose  (cytosol)
   Genes: 1590_._220_._peg_._1851 or 1590_._220_._peg_._3278 or 1590_._220_._peg_._3316

242. CMP-N-acetylneuraminate:alpha-N-acetylneuraminyl-2,3-beta-D-galactoside alpha-2,8-N-acetylneuraminyltransferase (rxn06728_c), EC 2.4.99.8
   CMP-N-acetylneuraminate + alpha-N-Acetylneuraminyl-2,3-beta-D-galactosyl-R <-> CMP + H+ + alpha-N-Acetylneuraminyl-2,8-alpha-N-acetylneuraminyl-2,3-beta-D- galactosyl-R  (cytosol)
   Genes: 1590_._220_._peg_._332

243. isohexadecanoyl-lipoteichoic acid synthesis (n=24), linked, glucose substituted (rxn10306_c), EC 2.4.1.52
   24 UDP-glucose + Isohexadecanoyllipoteichoic acid (n=24), linked, unsubstituted <-> 24 UDP + Isohexadecanoyllipoteichoic acid (n=24), linked, glucose substituted  (cytosol)
   Genes: 1590_._220_._peg_._3003 or 1590_._220_._peg_._3004 or 1590_._220_._peg_._3005 or 1590_._220_._peg_._3010

244. Lysolecithin 2,3-acylmutase (rxn02391_c), EC 5.4.1.1
   3-Lysolecithin <-> 2-Lysolecithin  (cytosol)
   Genes: 1590_._220_._peg_._1000

245. ADP:alpha-D-aldose-1-phosphate adenylyltransferase (rxn06322_c), EC 2.7.7.36
   ADP + beta-L-Aldose 1-phosphate <-> Phosphate + H+ + ADP-aldose  (cytosol)
   Genes: 1590_._220_._peg_._2953

246. isopentadecanoyl-phosphatidate cytidylyltransferase (rxn10223_c), EC 2.7.7.41
   CTP + 1,2-diisopentadecanoyl-sn-glycerol 3-phosphate <-> PPi + H+ + CDP-1,2-diisopentadecanoylglycerol  (cytosol)
   Genes: 1590_._220_._peg_._2664

247. Dihydrolipoamide:NAD+ oxidoreductase (rxn01241_c), EC 1.8.1.4
   NAD + Dihydrolipoamide <-> NADH + H+ + Lipoamide  (cytosol)
   Genes: 1590_._220_._peg_._2749

248. 6-phospho-beta-D-glucosyl-(1->4)-D-glucose 6-phosphoglucohydrolase (rxn00608_c), EC 3.2.1.86
   H2O + cellobiose 6-phoshate -> D-Glucose + D-glucose-6-phosphate  (cytosol)
   Genes: (1590_._220_._peg_._1309 or 1590_._220_._peg_._1310 or 1590_._220_._peg_._2050 or 1590_._220_._peg_._2536 or 1590_._220_._peg_._2539 or 1590_._220_._peg_._2540 or 1590_._220_._peg_._2934 or 1590_._220_._peg_._3035 or 1590_._220_._peg_._3139 or 1590_._220_._peg_._482) or (1590_._220_._peg_._1309 or 1590_._220_._peg_._1310 or 1590_._220_._peg_._2050 or 1590_._220_._peg_._2536 or 1590_._220_._peg_._2539 or 1590_._220_._peg_._2540 or 1590_._220_._peg_._2934 or 1590_._220_._peg_._3035 or 1590_._220_._peg_._3139 or 1590_._220_._peg_._482)

249. 8-methyl-trans-non-2-enoyl-ACP:NAD+ oxidoreductase (A-specific) (rxn05447_c), EC 1.3.1.0
   NADH + H+ + 8-methyl-trans-non-2-enoyl-ACP -> NAD + 8-methyl-nonanoyl-ACP  (cytosol)
   Genes: 1590_._220_._peg_._265

250. 8-methyl-nonanoyl-ACP:malonyl-[acyl-carrier-protein] C-acyltransferase (decarboxylating) (rxn05421_c), EC 2.3.1.0
   Malonyl-acyl-carrierprotein- + 8-methyl-nonanoyl-ACP -> CO2 + ACP + 10-methyl-3-oxo-undecanoyl-ACP  (cytosol)
   Genes: (1590_._220_._peg_._275 or 1590_._220_._peg_._625) and 1590_._220_._peg_._271

251. Undecaprenyl-diphospho-N-acetylmuramoyl-(N-acetylglucosamine)- (rxn03409_c), EC 6.3.1.2
   ATP + NH3 + Undecaprenyl-diphospho-N-acetylmuramoyl--N-acetylglucosamine-L-ala-D-glu-meso-2-6-diaminopimeloyl-D-ala-D-ala -> ADP + Phosphate + H+ + Undecaprenyl-diphospho-N-acetylmuramoyl-(N-acetylglucosamine)-L-alanyl-D-glutaminyl-meso-2,6-diaminopimeloyl-D-alanyl-D-alanine  (cytosol)
   Genes: 1590_._220_._peg_._351

252. adenylate kinase (Inorganic triphosphate) (rxn10052_c)
   AMP + Triphosphate <-> ADP + PPi  (cytosol)
   Genes: 1590_._220_._peg_._606

253. rxn04133 (rxn04133_c)
   H2O + 5-Hydroxyisourate -> CO2 + H+ + Allantoin  (cytosol)

254. Acetamide amidohydrolase (rxn00231_c), EC 3.5.1.4
   H2O + Acetamide -> NH3 + Acetate  (cytosol)
   Genes: 1590_._220_._peg_._2057

255. hydrogen peroxide reductase (thioredoxin) (rxn09296_c), EC 1.11.1.-
   H2O2 + trdrd -> 2 H2O + trdox  (cytosol)
   Genes: Thioredoxin or Thioredoxin or Thioredoxin

256. trans-Octodec-2-enoyl-ACP:NAD+ oxidoreductase (A-specific) (rxn05464_c), EC 1.3.1.0
   NADH + H+ + trans-Octodec-2-enoyl-ACP -> NAD + Octodecanoyl-ACP  (cytosol)
   Genes: 1590_._220_._peg_._265

257. rxn06759 (rxn06759_c), EC 2.4.99.8
   CMP-N-acetylneuraminate + GM1 <-> CMP + H+ + GD1b  (cytosol)
   Genes: 1590_._220_._peg_._332

258. CDP-diacylglycerol synthetase (n-C14:0) (rxn08307_c), EC 2.7.7.41
   CTP + 1,2-ditetradecanoyl-sn-glycerol 3-phosphate <-> PPi + H+ + CDP-1,2-ditetradecanoylglycerol  (cytosol)
   Genes: 1590_._220_._peg_._2664

259. 2-dehydropantoate formaldehyde-lyase (3-methyl-2-oxobutanoate-forming) (rxn00905_c), EC 2.1.2.11, 4.1.2.12
   2-Dehydropantoate <-> Formaldehyde + 3-Methyl-2-oxobutanoate  (cytosol)
   Genes: 1590_._220_._peg_._1361

260. formaldehyde:NAD+ oxidoreductase (mycothiol-formylating) (rxn03618_c), EC 1.2.1.-, 1.2.1.66
   NAD + Formaldehyde + Mycothiol <-> NADH + H+ + S-Formylmycothiol  (cytosol)
   Genes: 1590_._220_._peg_._1481

261. rxn11584 (rxn11584_c), EC 3.1.8.1
   H2O + Aryl dialkyl phosphate <-> H+ + Phenol + Dialkyl phosphate  (cytosol)
   Genes: 1590_._220_._peg_._686

262. TECA4S (rxn10197_c)
   H2O + 30 UDP-glucose + 30 UDP-N-acetyl-D-galactosamine -> 30 UDP + 30 H+ + 30 UMP + tcam  (cytosol)

263. Adenosine 3',5'-bisphosphate 3'-phosphohydrolase (rxn00137_c), EC 3.1.3.7
   H2O + Adenosine 3-5-bisphosphate -> Phosphate + AMP  (cytosol)

264. 2-octaprenyl-6-methoxyphenol hydroxylase (rxn12224_c)
   O2 + 2-Octaprenyl-6-methoxyphenol -> H2O + 2-Octaprenyl-6-methoxy-1,4-benzoquinone  (cytosol)

265. Lysophospholipase L2 (2-acylglycerophosphoglycerol, n-C18:0) (rxn08850_c), EC 3.1.1.5
   H+ + ocdca + Glycerophosphoglycerol -> H2O + 2-Acyl-sn-glycero-3-phosphoglycerol octadecanoyl  (cytosol)

266. Phospholipase A1 (phosphatidylglycerol, n-C18:0) (periplasm) (rxn09142_c), EC 3.1.1.32
   H+ + ocdca + 2-Acyl-sn-glycero-3-phosphoglycerol octadecanoyl -> H2O + Phosphatidylglycerol dioctadecanoyl  (cytosol)

267. stearoyl-cardiolipin synthase (rxn10336_c)
   2 Phosphatidylglycerol dioctadecanoyl -> Glycerol + Stearoylcardiolipin (B. subtilis)  (cytosol)

268. Lysophospholipase L2 (2-acylglycerophosphoethanolamine, n-C18:0) (rxn08843_c), EC 3.1.1.5
   H+ + Glycerophosphoethanolamine + ocdca -> H2O + 2-Acyl-sn-glycero-3-phosphoethanolamine (n-C18:0)  (cytosol)

269. Phospholipase A1 (phosphatidylethanolamine, n-C18:0) (periplasm) (rxn09135_c), EC 3.1.1.32
   H+ + ocdca + 2-Acyl-sn-glycero-3-phosphoethanolamine (n-C18:0) -> H2O + phosphatidylethanolamine dioctadecanoyl  (cytosol)

270. CDP-glycerol:poly(glycerophosphate) glycerophosphotransferase (rxn10192_c), EC 2.7.8.12
   45 CDPglycerol + N-Acetyl-beta-D-mannosaminyl-1,4-N-acetyl-D- glucosaminyldiphosphoundecaprenol -> 45 CMP + 45 H+ + Prenol-45n teichoic acid  (cytosol)

271. Poly(glycerol-phosphate) alpha-glucosyltransferase (rxn10193_c), EC 2.4.1.52
   45 UDP-glucose + Prenol-45n teichoic acid <-> 45 UDP + Prenol-45n teichoic acid-glucose substituted  (cytosol)
   Genes: 1590_._220_._peg_._3003 or 1590_._220_._peg_._3004 or 1590_._220_._peg_._3005 or 1590_._220_._peg_._3010

272. D-alanine-poly(phosphoribitol) ligase (rxn10191_c), EC 6.1.1.13
   45 ATP + 45 D-Alanine + Prenol-45n teichoic acid -> 45 PPi + 45 AMP + 90 H+ + Prenol-45n teichoic acid-alanine substituted  (cytosol)
   Genes: 1590_._220_._peg_._2634 and 1590_._220_._peg_._2636 and 1590_._220_._peg_._2637

273. 2-octaprenylphenol hydroxylase (rxn12225_c)
   O2 + 2 2-Octaprenylphenol -> 2 2-Octaprenyl-6-hydroxyphenol  (cytosol)

274. Methyltransferase (rxn11944_c), EC 2.1.1.-
   S-Adenosyl-L-methionine + Tetrahydropteroyltri-L-glutamate -> S-Adenosyl-homocysteine + H+ + 5-Methyltetrahydropteroyltri-L-glutamate  (cytosol)
   Genes: 1590_._220_._peg_._114 or 1590_._220_._peg_._2956

275. S-Adenosyl-L-methionine:unsaturated-phospholipid methyltransferase (methenylating) (rxn06372_c), EC 2.1.1.16
   S-Adenosyl-L-methionine + Phospholipid olefinic fatty acid <-> S-Adenosyl-homocysteine + H+ + Phospholipid methylene fatty acid  (cytosol)
   Genes: 1590_._220_._peg_._2466

276. S-adenosylmethione:2-demthylmenaquinone methyltransferase (menaquinone 7) (rxn13661_c)
   S-Adenosyl-homocysteine + H+ + Menaquinone 7 -> S-Adenosyl-L-methionine + 2dmmq7  (cytosol)

277. 1,4-dihydroxy-2-naphthoate octaprenyltransferase (rxn05267_c)
   NADH + CO2 + PPi + H+ + 2dmmq7 -> NAD + 1-4-Dihydroxy-2-naphthoate + all-trans-Heptaprenyl diphosphate  (cytosol)

278. ADP:alpha-D-aldose-1-phosphate adenylyltransferase (rxn12158_c), EC 2.7.7.36
   ADP + Glucose-1-phosphate <-> Phosphate + ADPglucose  (cytosol)
   Genes: 1590_._220_._peg_._2953

279. glycogen synthase (ADPGlc) (rxn08615_c), EC 2.4.1.21
   ADPglucose + glycogen(n-1) <-> ADP + Glycogen  (cytosol)
   Genes: 1590_._220_._peg_._3445

280. 1,4-alpha-glucan-branching enzyme (rxn05740_c)
   Phosphate + Glycogen <-> Glucose-1-phosphate + glycogen(n-1)  (cytosol)
   Genes: 1590_._220_._peg_._3444

281. biotin-carboxyl-carrier-protein:carbon-dioxide ligase (ADP-forming) (rxn06672_c), EC 6.3.4.14
   ATP + H2CO3 + Holo-[carboxylase] <-> ADP + Phosphate + H+ + Carboxybiotin-carboxyl-carrier protein  (cytosol)
   Genes: (1590_._220_._peg_._1182 or 1590_._220_._peg_._2140) and (1590_._220_._peg_._268 or 1590_._220_._peg_._627)

282. Acetyl-CoA:carbon-dioxide ligase (ADP-forming) (rxn06673_c), EC 6.4.1.2
   Acetyl-CoA + Carboxybiotin-carboxyl-carrier protein -> Malonyl-CoA + Holo-[carboxylase]  (cytosol)
   Genes: (1590_._220_._peg_._266 or 1590_._220_._peg_._629) and (1590_._220_._peg_._267 or 1590_._220_._peg_._628)